One subsystem of SRR9220193.asm1 (Gibbons-Lab/2021_microbiome_course_data), a genome-scale metabolic model of an organism or community that the file does not name: 3 reactions and 4 genes.
The model file names no subsystems; reactions are grouped by the subsystem or pathway that their identifiers have in BiGG, VMH, KEGG or MetaCyc, so a group may be only a fragment of its pathway.

reaction | equation | compartment | EC | gene rule | PMID
N-acetyl-L,L-diaminopimelate deacetylase | H2O + N6-Acetyl-LL-2,6-diaminoheptanedioate <-> LL-2,6-Diaminoheptanedioate + Acetate | cytosol | 3.5.1.47 | k141_111_75 or k141_36_3 | -
Dihydrodipicolinate reductase (NADH) reversible | 2,3-Dihydrodipicolinate + H+ + NADH -> NAD+ + 2,3,4,5-Tetrahydrodipicolinate | cytosol | 1.3.1.26 | k141_111_79 | -
L-2,3,4,5-tetrahydrodipicolinate N2-acetyltransferase | Acetyl-CoA + H2O + 2,3,4,5-Tetrahydrodipicolinate <-> CoA + N-Acetyl-L-2-amino-6-oxopimelate | cytosol | 2.3.1.-, 2.3.1.89 | k141_111_78 | -

Subsystem: Lysine biosynthesis